R_gnavus (DriesClose/Validation-PaRMMoSaHN): seleno-amino acid detoxification and volatilization III
Organism: an organism or community that the file does not name
4 reactions and 2 genes.

1. L-methionine methanethiol-lyase (deaminating;2-oxobutanoate-forming) (rxn00456_c0), EC 4.4.1.11
   H2O + L-Methionine → NH3 + MTTL + 2-Oxobutyrate  (cytosol)
   Genes: BPNJPA_09045 or BPNJPA_14750

2. Selenomethionine methanethiol-lyase (deaminating) (rxn03263_c0), EC 4.4.1.11
   H2O + Selenomethionine ⇌ NH3 + 2-Oxobutyrate + Methaneselenol  (cytosol)
   Genes: BPNJPA_09045 or BPNJPA_14750

3. L-methionine methanethiol-lyase (rxn14359_c0), EC 4.4.1.11
   L-Methionine ⇌ MTTL + 2-Aminobut-2-enoate  (cytosol)
   Genes: BPNJPA_09045 or BPNJPA_14750

4. 2-Aminobut-2-enoate aminohydrolase (spontaneous) (rxn14167_c0), EC 4.4.1.2
   H2O + 2-Aminobut-2-enoate → NH3 + 2-Oxobutyrate  (cytosol)
   Genes: BPNJPA_09045 or BPNJPA_14750

Genes: BPNJPA_09045, BPNJPA_14750